indole-3-acetate biosynthesis III (bacteria) in Akkermansia muciniphila
Subsystem of YL44 (AGStecher/OMM12-Resource), a genome-scale metabolic model of Akkermansia muciniphila. It holds 8 reactions and 1 gene.

- H2O + Acetamide → NH3 + Acetate in the cytosol. Acetamide amidohydrolase (EC 3.5.1.4), encoded by QQR33878_1. KEGG R00321; MetaNetX MNXR95815.
- H2O + H+ + 2-Phenylacetamide → NH3 + PACT in the cytosol. 2-phenylacetamide amidohydrolase (EC 3.5.1.4), encoded by QQR33878_1. KEGG R02540; MetaNetX MNXR95813.
- H2O + Indole-3-acetamide → NH3 + Indoleacetate in the cytosol. Indole-3-acetamide amidohydrolase (EC 3.5.1.4), encoded by QQR33878_1. KEGG R03096; MetaNetX MNXR95814.
- H2O + 4-Guanidinobutanamide → NH3 + 4-Guanidinobutanoate in the cytosol. 4-Guanidinobutanamide amidohydrolase (EC 3.5.1.4), encoded by QQR33878_1. KEGG R03180; MetaNetX MNXR95812.
- H2O + Acrylamide → NH3 + Acrylate in the cytosol. AMID5 (EC 3.5.1.4), encoded by QQR33878_1. KEGG R05551; MetaNetX MNXR95816.
- H2O + Benzamide → NH3 + Benzoate in the cytosol. Acylamide aminohydrolase (EC 3.5.1.4), encoded by QQR33878_1. KEGG R05590; MetaNetX MNXR109702.
- H2O + Monocarboxylic acid amide → NH3 + Carboxylic acid in the cytosol. Monocarboxylic acid amide amidohydrolase (EC 3.5.1.4), encoded by QQR33878_1. KEGG R03909; MetaNetX MNXR108518.
- H2O + Nicotinamide → NH3 + Niacin in the cytosol. Nicotinamidase (EC 3.5.1.4), encoded by QQR33878_1.